Fructose and mannose metabolism in Mediterraneibacter gnavus ATCC 29149
Subsystem of Ruminococcus gnavus ATCC 29149 (medlocklab/iterative_pfba), a genome-scale metabolic model of Mediterraneibacter gnavus ATCC 29149. It holds 8 reactions and 10 genes.
The model file names no subsystems; reactions are grouped by the subsystem or pathway that their identifiers have in BiGG, VMH, KEGG or MetaCyc, so a group may be only a fragment of its pathway.

1. ATP:D-fructose-1-phosphate 6-phosphotransferase (rxn01492_c), EC 2.7.1.56
   ATP + D-fructose-1-phosphate ⇌ ADP + H+ + D-fructose-1,6-bisphosphate  (cytosol)
   Genes: 411470__SBML_DOT)SBML_DOT__peg_._1054 or 411470__SBML_DOT)SBML_DOT__peg_._3146 or 411470__SBML_DOT)SBML_DOT__peg_._191

2. ATP:6-deoxy-L-galactose 1-phosphotransferase (rxn02262_c), EC 2.7.1.52
   ATP + L-Fucose ⇌ ADP + H+ + L-Fucose 1-phosphate  (cytosol)
   Genes: 411470__SBML_DOT)SBML_DOT__peg_._1054 or 411470__SBML_DOT)SBML_DOT__peg_._3146

3. D-Fructose 1-phosphate D-glyceraldehyde-3-phosphate-lyase (rxn01870_c), EC 4.1.2.13
   D-fructose-1-phosphate ⇌ Glycerone-phosphate + D-Glyceraldehyde  (cytosol)
   Genes: 411470__SBML_DOT)SBML_DOT__peg_._1831

4. ATP:D-glyceraldehyde 3-phosphotransferase (rxn00780_c), EC 2.7.1.28
   ATP + D-Glyceraldehyde ⇌ ADP + H+ + Glyceraldehyde3-phosphate  (cytosol)
   Genes: 411470__SBML_DOT)SBML_DOT__peg_._700

5. L-fucose aldose-ketose-isomerase (rxn02263_c), EC 5.3.1.25, 5.3.1.3
   L-Fucose ⇌ L-Fuculose  (cytosol)
   Genes: 411470__SBML_DOT)SBML_DOT__peg_._3161

6. ATP:L-fuculose 1-phosphotransferase (rxn02319_c), EC 2.7.1.51
   ATP + L-Fuculose ⇌ ADP + H+ + L-Fuculose1-phosphate  (cytosol)
   Genes: 411470__SBML_DOT)SBML_DOT__peg_._3160

7. L-Rhamnose ketol-isomerase (rxn01761_c), EC 5.3.1.14
   L-Rhamnose ⇌ L-Rhamnulose  (cytosol)
   Genes: 411470__SBML_DOT)SBML_DOT__peg_._3100 or 411470__SBML_DOT)SBML_DOT__peg_._3100

8. ATP:L-rhamnulose 1-phosphotransferase (rxn02161_c), EC 2.7.1.5
   ATP + L-Rhamnulose ⇌ ADP + H+ + L-Rhamnulose 1-phosphate  (cytosol)
   Genes: 411470__SBML_DOT)SBML_DOT__peg_._3099

Genes: 411470__SBML_DOT, SBML_DOT__peg_._3160, SBML_DOT__peg_._700, SBML_DOT__peg_._1054, SBML_DOT__peg_._3146, SBML_DOT__peg_._191, SBML_DOT__peg_._3099, SBML_DOT__peg_._1831, SBML_DOT__peg_._3161, SBML_DOT__peg_._3100